One subsystem of Rectum.out.p_ctg.gfa.seq.fa.len.circular.fa.160 (ParkinsonLab/ChickenGIT_modeling), a genome-scale metabolic model of an organism or community that the file does not name: 3 reactions.

1. Acetate:CoA ligase (AMP-forming), EC 6.2.1.1
   ATP + CoA + Acetate -> H+ + AMP + PPi + Acetyl-CoA  (cytosol)
   KEGG R00235; MetaNetX MNXR95413

2. ATP:acetate adenylyltransferase, EC 6.2.1.1
   ATP + Acetate -> PPi + Acetyl adenylate  (cytosol)
   KEGG R00316; MetaNetX MNXR105307

3. acetyl adenylate:CoA acetyltransferase, EC 6.2.1.1
   CoA + Acetyl adenylate -> H+ + AMP + Acetyl-CoA  (cytosol)
   KEGG R00236; MetaNetX MNXR105304

Subsystem: PWY-8328